trehalose degradation I (low osmolarity) in an organism or community that the file does not name
Subsystem of ecoli (jotech/gapseq), a genome-scale metabolic model of an organism or community that the file does not name. It holds 39 reactions and 2 genes.

1. ATP:D-fructose 6-phosphotransferase, EC 2.7.1.1, 2.7.1.2
   ATP + D-Fructose → H+ + ADP + D-fructose-6-phosphate  (cytosol)
   Genes: NP_416889.1
   KEGG R00760; MetaNetX MNXR106668

2. alpha,alpha-Trehalose-6-phosphate phosphoglucohydrolase, EC 3.2.1.93
   H2O + Trehalose 6-phosphate → D-Glucose + D-glucose-6-phosphate  (cytosol)
   Genes: NP_418660.1
   KEGG R00837, R06113; MetaNetX MNXR104925

3. ATP:D-glucose 6-phosphotransferase, EC 2.7.1.1, 2.7.1.2
   D-Glucose + ATP → H+ + ADP + D-glucose-6-phosphate  (cytosol)
   Genes: NP_416889.1
   KEGG R00299; MetaNetX MNXR100612

4. ITP:D-glucose 6-phosphotransferase, EC 2.7.1.1, 2.7.1.2
   D-Glucose + ITP → H+ + D-glucose-6-phosphate + IDP  (cytosol)
   Genes: NP_416889.1
   KEGG R00725; MetaNetX MNXR105324

5. dATP:D-glucose 6-phosphotransferase, EC 2.7.1.1, 2.7.1.2
   D-Glucose + dATP → H+ + D-glucose-6-phosphate + dADP  (cytosol)
   Genes: NP_416889.1
   KEGG R01139; MetaNetX MNXR105325

6. ITP:D-fructose 6-phosphotransferase, EC 2.7.1.1, 2.7.1.2
   D-Fructose + ITP → H+ + IDP + D-fructose-6-phosphate  (cytosol)
   Genes: NP_416889.1
   KEGG R00876; MetaNetX MNXR106729

7. dATP:D-fructose 6-phosphotransferase, EC 2.7.1.1, 2.7.1.2
   D-Fructose + dATP → H+ + D-fructose-6-phosphate + dADP  (cytosol)
   Genes: NP_416889.1
   KEGG R01140; MetaNetX MNXR106836

8. ATP:D-mannose 6-phosphotransferase, EC 2.7.1.1, 2.7.1.2
   ATP + D-Mannose → H+ + ADP + D-mannose-6-phosphate  (cytosol)
   Genes: NP_416889.1
   KEGG R01326; MetaNetX MNXR95795

9. ITP:D-mannose 6-phosphotransferase, EC 2.7.1.1, 2.7.1.2
   ITP + D-Mannose → H+ + IDP + D-mannose-6-phosphate  (cytosol)
   Genes: NP_416889.1
   KEGG R01327; MetaNetX MNXR105328

10. dATP:D-mannose 6-phosphotransferase, EC 2.7.1.1, 2.7.1.2
   dATP + D-Mannose → H+ + D-mannose-6-phosphate + dADP  (cytosol)
   Genes: NP_416889.1
   KEGG R01330; MetaNetX MNXR105329

11. ATP:D-glucosamine 6-phosphotransferase, EC 2.7.1.1, 2.7.1.2
   ATP + GLUM → H+ + ADP + D-Glucosamine phosphate  (cytosol)
   Genes: NP_416889.1
   KEGG R01961; MetaNetX MNXR100613

12. ITP:D-glucosamine 6-phosphotransferase, EC 2.7.1.1, 2.7.1.2
   ITP + GLUM → H+ + IDP + D-Glucosamine phosphate  (cytosol)
   Genes: NP_416889.1
   KEGG R01964; MetaNetX MNXR105330

13. dATP:D-glucosamine 6-phosphotransferase, EC 2.7.1.1, 2.7.1.2
   dATP + GLUM → H+ + D-Glucosamine phosphate + dADP  (cytosol)
   Genes: NP_416889.1
   KEGG R01965; MetaNetX MNXR105331

14. ATP:D-hexose 6-phosphotransferase, EC 2.7.1.1, 2.7.1.2
   ATP + D-Hexose → ADP + D-Hexose 6-phosphate  (cytosol)
   Genes: NP_416889.1
   KEGG R02848; MetaNetX MNXR107773

15. ITP:D-hexose 6-phosphotransferase, EC 2.7.1.1, 2.7.1.2
   ITP + D-Hexose → IDP + D-Hexose 6-phosphate  (cytosol)
   Genes: NP_416889.1
   KEGG R02849; MetaNetX MNXR107774

16. dATP:D-hexose 6-phosphotransferase, EC 2.7.1.1, 2.7.1.2
   dATP + D-Hexose → dADP + D-Hexose 6-phosphate  (cytosol)
   Genes: NP_416889.1
   KEGG R02850; MetaNetX MNXR107775

17. ATP:D-hexose 6-phosphotransferase, EC 2.7.1.1, 2.7.1.2
   ATP + Sorbitol → H+ + ADP + Sorbitol 6-phosphate  (cytosol)
   Genes: NP_416889.1
   KEGG R02865; MetaNetX MNXR107786

18. ITP:D-hexose 6-phosphotransferase, EC 2.7.1.1, 2.7.1.2
   ITP + Sorbitol → H+ + IDP + Sorbitol 6-phosphate  (cytosol)
   Genes: NP_416889.1
   KEGG R02867; MetaNetX MNXR107788

19. dATP:D-hexose 6-phosphotransferase, EC 2.7.1.1, 2.7.1.2
   Sorbitol + dATP → H+ + dADP + Sorbitol 6-phosphate  (cytosol)
   Genes: NP_416889.1
   KEGG R02868; MetaNetX MNXR107789

20. ITP:D-glucose 6-phosphotransferase, EC 2.7.1.1, 2.7.1.2
   ITP + ALPHA-D-GLUCOSE → H+ + IDP + 6-O-phosphonato-alpha-D-glucopyranose  (cytosol)
   Genes: NP_416889.1

21. R06113, EC 3.2.1.93
   H2O + Trehalose 6-phosphate → beta-D-Glucose + beta-D-Glucose 6-phosphate  (cytosol)
   Genes: NP_418660.1

22. ATP:beta-D-glucose 6-phosphotransferase, EC 2.7.1.1, 2.7.1.2
   beta-D-Glucose + ATP → H+ + ADP + beta-D-Glucose 6-phosphate  (cytosol)
   Genes: NP_416889.1
   KEGG R01600; MetaNetX MNXR107081

23. ITP:D-glucose 6-phosphotransferase, EC 2.7.1.1, 2.7.1.2
   beta-D-Glucose + ITP → H+ + IDP + beta-D-Glucose 6-phosphate  (cytosol)
   Genes: NP_416889.1

24. dATP:D-glucose 6-phosphotransferase, EC 2.7.1.1, 2.7.1.2
   beta-D-Glucose + dATP → H+ + dADP + beta-D-Glucose 6-phosphate  (cytosol)
   Genes: NP_416889.1

25. ATP:D-fructose 6-phosphotransferase, EC 2.7.1.1, 2.7.1.2
   ATP + D-Fructose → H+ + ADP + 6-O-phosphonato-beta-D-fructofuranose  (cytosol)
   Genes: NP_416889.1

26. ITP:D-fructose 6-phosphotransferase, EC 2.7.1.1, 2.7.1.2
   D-Fructose + ITP → H+ + IDP + 6-O-phosphonato-beta-D-fructofuranose  (cytosol)
   Genes: NP_416889.1

27. dATP:D-glucose 6-phosphotransferase, EC 2.7.1.1, 2.7.1.2
   dATP + ALPHA-D-GLUCOSE → H+ + dADP + 6-O-phosphonato-alpha-D-glucopyranose  (cytosol)
   Genes: NP_416889.1

28. dATP:D-fructose 6-phosphotransferase, EC 2.7.1.1, 2.7.1.2
   D-Fructose + dATP → H+ + dADP + 6-O-phosphonato-beta-D-fructofuranose  (cytosol)
   Genes: NP_416889.1

29. ATP:D-mannose 6-phosphotransferase, EC 2.7.1.1, 2.7.1.2
   ATP + ALPHA-D-MANNOSE → H+ + ADP + D-mannose-6-phosphate  (cytosol)
   Genes: NP_416889.1

30. ATP:D-mannose 6-phosphotransferase, EC 2.7.1.1, 2.7.1.2
   ATP + beta-D-Mannose → H+ + ADP + D-mannose-6-phosphate  (cytosol)
   Genes: NP_416889.1

31. ITP:D-mannose 6-phosphotransferase, EC 2.7.1.1, 2.7.1.2
   ITP + ALPHA-D-MANNOSE → H+ + IDP + D-mannose-6-phosphate  (cytosol)
   Genes: NP_416889.1

32. ITP:D-mannose 6-phosphotransferase, EC 2.7.1.1, 2.7.1.2
   ITP + beta-D-Mannose → H+ + IDP + D-mannose-6-phosphate  (cytosol)
   Genes: NP_416889.1

33. dATP:D-mannose 6-phosphotransferase, EC 2.7.1.1, 2.7.1.2
   dATP + ALPHA-D-MANNOSE → H+ + D-mannose-6-phosphate + dADP  (cytosol)
   Genes: NP_416889.1

34. dATP:D-mannose 6-phosphotransferase, EC 2.7.1.1, 2.7.1.2
   dATP + beta-D-Mannose → H+ + D-mannose-6-phosphate + dADP  (cytosol)
   Genes: NP_416889.1

35. ATP:alpha-D-glucose 6-phosphotransferase, EC 2.7.1.1, 2.7.1.2
   ATP + ALPHA-D-GLUCOSE → H+ + ADP + 6-O-phosphonato-alpha-D-glucopyranose  (cytosol)
   Genes: NP_416889.1

36. ATP:D-glucosamine 6-phosphotransferase, EC 2.7.1.1, 2.7.1.2
   ATP + beta-D-Glucosamine → H+ + ADP + D-Glucosamine phosphate  (cytosol)
   Genes: NP_416889.1

37. ITP:D-glucosamine 6-phosphotransferase, EC 2.7.1.1, 2.7.1.2
   ITP + beta-D-Glucosamine → H+ + IDP + D-Glucosamine phosphate  (cytosol)
   Genes: NP_416889.1

38. dATP:D-glucosamine 6-phosphotransferase, EC 2.7.1.1, 2.7.1.2
   dATP + beta-D-Glucosamine → H+ + D-Glucosamine phosphate + dADP  (cytosol)
   Genes: NP_416889.1

39. ATP:D-fructose 6-phosphotransferase, EC 2.7.1.1, 2.7.1.2
   ATP + FRUCTOSE → H+ + ADP + 6-O-phosphonato-beta-D-fructofuranose  (cytosol)
   Genes: NP_416889.1

Genes: NP_416889.1, NP_418660.1